pyruvate fermentation to isobutanol (engineered) in an organism or community that the file does not name
Subsystem of output_orthofinder_from_CFT073 (PaulineGHG/aucomana), a genome-scale metabolic model of an organism or community that the file does not name. It holds 3 reactions and 8 genes.

1. Acetolactate synthase isozyme III (ACETOLACTSYN-RXN)
   H+ + 2 pyruvate -> (S)-2-acetolactate + CO2  (cytosol)
   Genes: (SF3844) or (SF0073) or (SF3790) or (SF0072) or (SF3791) or (SF3843)

2. Ketol-acid reductoisomerase (ACETOLACTREDUCTOISOM-RXN)
   (S)-2-acetolactate + NADPH + H+ -> (2R)-2,3-dihydroxy-3-methylbutanoate + NADP+  (cytosol)
   Genes: SF3848

3. Dihydroxy-acid dehydratase (DIHYDROXYISOVALDEHYDRAT-RXN)
   (2R)-2,3-dihydroxy-3-methylbutanoate -> H2O + 3-methyl-2-oxobutanoate  (cytosol)
   Genes: SF3846